Fluorobenzoate degradation in Sulfolobus acidocaldarius (strain ATCC 33909 / DSM 639 / JCM 8929 / NBRC 15157 / NCIMB 11770)
Subsystem of Path2Models BMID000000141484, a genome-scale metabolic model of Sulfolobus acidocaldarius (strain ATCC 33909 / DSM 639 / JCM 8929 / NBRC 15157 / NCIMB 11770). It holds 3 reactions and 2 genes.
The model assigns no subsystems; reactions are grouped by the KEGG pathway of their KEGG reaction, so a group may be only a fragment of its pathway. Arrows are two-way because the pipeline did not curate directions.

1. 4-fluoromuconolactone lactonohydrolase (MNXR60665_i), EC 3.1.1.45
   H2O + 4-Fluoromuconolactone ⇌ 2 H(+) + maleylacetate + fluoride  (intracellular)
   Genes: SACI_RS08210 [Saci_1718]

2. 5-fluoromuconolactone lactonohydrolase (MNXR60664_i), EC 3.1.1.45
   H2O + 5-Fluoromuconolactone ⇌ 2 H(+) + maleylacetate + fluoride  (intracellular)
   Genes: SACI_RS08210 [Saci_1718]

3. 2-maleylacetate:NAD+ oxidoreductase (MNXR17547_i), EC 1.3.1.32
   H(+) + maleylacetate + NAD(+) + bromide ⇌ H(+) + NADH(2-) + 2-bromomaleylacetate  (intracellular)
   Genes: SACI_RS05185 [Saci_1087]

Genes: SACI_RS08210, SACI_RS05185